Pathway: Novobiocin biosynthesis - Staphylococcus aureus subsp. aureus Z172 (MRSA/VISA)
KEGG pathway sauz00401
Organism: Staphylococcus aureus subsp. aureus Z172 (MRSA/VISA) (Prokaryotes > Bacteria > Bacilli > Staphylococcus)
Derived from the reference map by orthology, which does not show that the pathway is active here.
Class: Metabolism > Biosynthesis of other secondary metabolites

[Reactions]
* L-Tyrosine <=> 3-(4-Hydroxyphenyl)pyruvate. L-Tyrosine + 2-Oxoglutarate <=> 3-(4-Hydroxyphenyl)pyruvate + L-Glutamate (R00734, EC 2.6.1.9). Catalysed by histidinol-phosphate aminotransferase: SAZ172_0734, hisC (SAZ172_2797).
* Prephenate => 3-(4-Hydroxyphenyl)pyruvate. Prephenate + NAD+ <=> 3-(4-Hydroxyphenyl)pyruvate + CO2 + NADH + H+ (R01728, EC 1.3.1.12). Catalysed by prephenate dehydrogenase: SAZ172_1376.
